PS_utrecht_gapfilled_RCH2-itaconate (NJPBioInfoProjects/bf768_final_project_psimiae_database): Reactions with no subsystem
Organism: an organism or community that the file does not name
36 reactions and 12 genes.

- => DNA replication in the cytosol. DNA replication, encoded by PS417_25385 and PS417_22260.
- 0.00280616 UDP-N-acetylglucosamine + 40.1102 ATP + 0.00280616 NADP + 0.154519 L-Phenylalanine + 0.0311453 Stearoylcardiolipin (B. subtilis) + 0.00280616 Pyridoxal phosphate + 0.00280616 Ubiquinone-8 + 0.0792636 L-Histidine + 0.0193237 dGTP + 0.0127143 TTP + 0.0311453 Phosphatidylglycerol dioctadecanoyl + 0.00280616 Sulfate + 0.0193237 dCTP + 0.00280616 FAD + 0.00280616 Mg + 0.00280616 Cu2+ + 0.00280616 Riboflavin + 0.00280616 Co2+ + Protein biosynthesis + 0.00280616 Zn2+ + 0.211073 L-Threonine + 0.00280616 ACP + 0.00280616 CoA + RNA transcription + 0.00280616 5-Methyltetrahydrofolate + 0.0761465 L-Cysteine + 0.285438 L-Lysine + 0.00280616 Putrescine + 0.241799 L-Isoleucine + 0.135407 GTP + 0.00280616 FMN + 0.00280616 fe3 + 0.00280616 10-Formyltetrahydrofolate + 0.00280616 S-Adenosyl-L-methionine + 0.00280616 Calomide + 0.184355 L-Proline + 0.0250106 Peptidoglycan polymer (n subunits) + 0.127801 L-Methionine + 0.200831 L-Asparagine + 0.00280616 TPP + 0.00280616 2-Demethylmenaquinone 8 + 0.00280616 Ca2+ + 0.0472019 L-Tryptophan + 0.219088 L-Glutamine + 0.0250106 core oligosaccharide lipid A + 0.0841036 CTP + 0.200831 L-Aspartate + 0.00280616 Mn2+ + 0.0127143 dATP + 0.00280616 Heme + 0.00280616 BIOT + 0.00280616 GSH + 0.427934 L-Alanine + 0.00280616 Menaquinone 8 + 35.5403 H2O + 0.00280616 NAD + 0.120677 L-Tyrosine + 0.179456 L-Serine + 0.0311453 phosphatidylethanolamine dioctadecanoyl + 0.00280616 Tetrahydrofolate + 0.00280616 Siroheme + 0.00280616 K+ + 0.0908319 UTP + DNA replication + 0.375389 L-Leucine + 0.352233 L-Valine + 0.00280616 Cl- + 0.0250106 Bactoprenyl diphosphate + 0.50987 Glycine + 0.00280616 Spermidine + 0.246697 L-Arginine + 0.219088 L-Glutamate + 0.00280616 Fe2+ => Biomass + 0.484594 PPi + 0.00280616 Cobinamide + 39.9972 Phosphate + 0.00280616 Dimethylbenzimidazole + 40 H+ + 40 ADP + 0.00280616 apo-ACP + 0.0250106 Peptidoglycan polymer (n-1 subunits) in the cytosol. GramNegativeBiomass auto biomass, no gene assigned.
- Peptidoglycan polymer (n-1 subunits) + Undecaprenyl-diphospho-N-acetylmuramoyl--N-acetylglucosamine-L-ala-D-glu-meso-2-6-diaminopimeloyl-D-ala-D-ala => Peptidoglycan polymer (n subunits) + Bactoprenyl diphosphate in the cytosol. Peptidoglycan subunit synthesis, no gene assigned.
- => Protein biosynthesis in the cytosol. Protein biosynthesis, encoded by PS417_06295.
- hexadecanoyl-acp + Malonyl-acyl-carrierprotein- => CO2 + ACP + 3-Oxooctodecanoyl-ACP in the cytosol. 3-Oxooctodecanoyl-ACP:malonyl-[acyl-carrier-protein] C-acyltransferase (decarboxylating) (EC 2.3.1.0), encoded by PS417_02045 and PS417_08975 and PS417_02030 and PS417_13680 and PS417_20570 and PS417_21430 and PS417_02120.
- ACP + Myristoyl-CoA => CoA + Myristoyl-ACP in the cytosol. [Acyl-carrier-protein] acetyltransferase, no gene assigned.
- H2O + 5-Hydroxyisourate => CO2 + H+ + (R)-Allantoin in the cytosol. rxn04132, no gene assigned.
- H2O + 5-Hydroxyisourate => CO2 + H+ + Allantoin in the cytosol. rxn04133, no gene assigned.
- NH3 + Glyoxalate => H2O + Iminoglycine in the cytosol. RXN-13329, no gene assigned.
- H+ + Tiglyl-CoA + NADH => NAD + 2-Methylbutyryl-CoA in the cytosol. 2-methyl-branched-chain-acyl-CoA:NAD+ 2-oxidoreductase (EC 1.3.1.52), no gene assigned.
- D-Arabinose + Pyruvate => KDO in the cytosol. 3-deoxy-D-manno-octulosonate D-arabinose-lyase (pyruvate-forming) (EC 4.1.2.23), no gene assigned.
- 2 H2O + ATP + 10-Formyltetrahydrofolate => H+ + O2 + ADP + 5-Methyltetrahydrofolate + Phosphate in the cytosol. 5-formyltetrahydrofolate cyclo-ligase, no gene assigned.
- Phosphate + Deoxyuridine => Uracil + Ribose 1-phosphate in the cytosol. uridine phosphorylase, no gene assigned.
- Glyceraldehyde3-phosphate + NADPH + H+ => Glycerol-3-phosphate + NADP in the cytosol. sn-glycerol-3-phosphate:NADP+ 1-oxidoreductase (EC 1.1.1.177), no gene assigned.
- 2 6-Hydroxynicotinate + O2 + 2 H+ => 2 2,5-Dihydroxypyridine + 2 CO2 in the cytosol. 6-Hydroxynicotinate, hydrogen-donor:oxygen oxidoreductase (EC 1.14.99.-), no gene assigned.
- H2O + O2 + 2,5-Dihydroxypyridine => Maleamate + 2 H+ + Formate in the cytosol. 2,5-Dihydroxypyridine:oxygen 5,6-oxidoreductase, no gene assigned.
- ATP + AIR + CO2 + H2O => Phosphate + 5'-Phosphoribosyl-4-carboxy-5-aminoimidazole + ADP + 2 H+ in the cytosol. phosphoribosylaminoimidazole carboxylase (ATP-dependent), no gene assigned.
- 2 Phosphatidylglycerol dioctadecanoyl => Glycerol + Stearoylcardiolipin (B. subtilis) in the cytosol. stearoyl-cardiolipin synthase, no gene assigned.
- NH3 + L-Aspartate + ATP => Phosphate + H+ + ADP + L-Asparagine in the cytosol. L-Aspartate:ammonia ligase (ADP-forming) (EC 6.3.1.4), no gene assigned.
- Selenocystathionine + H2O => L-Serine + Selenohomocysteine in the cytosol. L-Serine hydro-lyase (adding homocysteine) (EC 4.2.1.22), no gene assigned.
- L-Serine + Tetrahydropteroyltri-L-glutamate + H+ + NADH => NAD + H2O + 5-Methyltetrahydropteroyltri-L-glutamate + Glycine in the cytosol. 5-methyltetrahydropteroyltri-l-glutamate synthesis, no gene assigned.
- 2 H+ + NADH + Glycine + Acetate => NAD + L-Threonine + H2O in the cytosol. Threonine dehydrogenase, no gene assigned.
- H+ + 5-Methyltetrahydropteroyltri-L-glutamate + S-Adenosyl-homocysteine => S-Adenosyl-L-methionine + Tetrahydropteroyltri-L-glutamate in the cytosol. Methyltransferase (EC 2.1.1.-), no gene assigned.
- Pyruvate + Glycolate + H+ => 5-Hydroxy-2,4-dioxopentanoate + H2O in the cytosol. rxn11554, no gene assigned.
- H+ + NADH + 5-Hydroxy-2,4-dioxopentanoate => 2-Dehydro-3-deoxy-D-xylonate + NAD in the cytosol. rxn11600, no gene assigned.
- all-trans-Heptaprenyl diphosphate + Isopentenyldiphosphate => PPi + H+ + Farnesylfarnesylgeraniol in the cytosol. rxn12008 (EC 2.5.1.-), no gene assigned.
- D-fructose-6-phosphate + NH3 => H2O + D-Glucosamine1-phosphate in the cytosol. Glucosamine-6-phosphate deaminase, no gene assigned.
- H2O + Lactaldehyde => Glycerol in the cytosol. Glycerol hydro-lyase (EC 4.2.1.30), no gene assigned.
- 2 2-Octaprenylphenol + O2 => 2 2-Octaprenyl-6-hydroxyphenol in the cytosol. 2-octaprenylphenol hydroxylase, no gene assigned.
- H+ + NADH + Hexadecenoyl-ACP => NAD + Palmitoyl-ACP in the cytosol. Hexadecanoyl-[acyl-carrier protein]:malonyl-CoA  C-acyltransferase, no gene assigned.
- CoA + Pyruvate + Oxidizedferredoxin => Acetyl-CoA + Reducedferredoxin + H+ + CO2 in the cytosol. pyruvate ferredoxin oxidoreductase (EC 1.2.7.1), no gene assigned.
- CO2 + H2O + Acetyl-CoA + ATP => 2 H+ + ADP + Phosphate + Malonyl-CoA in the cytosol. acetyl-CoA carboxylase carboxyl transferase subunit alpha, no gene assigned.
- Acetyl-CoA + L-Alanine => 2-Amino-4-oxopentanoate + CoA in the cytosol. rxn00281 (EC 2.3.1.-), no gene assigned.
- Sulfite + 3 Reducedferredoxin + 6 H+ => 3 Oxidizedferredoxin + 3 H2O + H2S in the cytosol. sulphite reductase (EC 1.8.7.1), no gene assigned.
- H2O + 2 ATP + 2 L-Glutamine + Hydrogenobyrinate => 2 ADP + PPi + 2 L-Glutamate + H+ + Hydrogenobyrinate diamide in the cytosol. Hydrogenobyrinate  <=> Hydrogenobyrinate a,c diamide, encoded by PS417_19700 and PS417_20060.
- L-Glutamate + H+ + ABEE + Pyruvate => L-Glutamine + Chorismate in the cytosol. para-aminobenzoate synthetase component II, no gene assigned.

Genes: PS417_25385, PS417_22260, PS417_06295, PS417_02045, PS417_08975, PS417_02030, PS417_13680, PS417_20570, PS417_21430, PS417_02120, PS417_19700, PS417_20060